One subsystem of JX_bin_5_pep (JianfengLiu1/Biohydrogen_GEMs_iMeta), a genome-scale metabolic model of an organism or community that the file does not name: 3 reactions and 6 genes.
The model file names no subsystems; reactions are grouped by the subsystem or pathway that their identifiers have in BiGG, VMH, KEGG or MetaCyc, so a group may be only a fragment of its pathway.

1. Fatty acid biosynthesis (n-C14:1)
   Dodecanoyl-ACP (n-C12:0ACP) + 2 H+ + Malonyl-[acyl-carrier protein] + NADPH -> Acyl carrier protein + CO2 + H2O + NADP+ + Cis-tetradec-7-enoyl-[acyl-carrier protein] (n-C14:1)  (cytosol)
   Genes: JX_bin_5_GM000372

2. B-ketoacyl synthetase (n-C18:1)
   Acetyl-CoA + 22 H+ + 8 Malonyl CoA + 15 NADPH -> 8 CO2 + 9 CoA + 7 H2O + 15 NADP+ + Octadecenoate (n-C18:1)  (cytosol)
   Genes: (JX_bin_5_GM000975 and JX_bin_5_GM000977 and JX_bin_5_GM000978 and JX_bin_5_GM000979) or (JX_bin_5_GM000975 and JX_bin_5_GM000977 and JX_bin_5_GM000978 and JX_bin_5_GM001318)

3. B-ketoacyl synthetase (n-C16:1)
   Acetyl-CoA + 19 H+ + 7 Malonyl CoA + 13 NADPH -> 7 CO2 + 8 CoA + 6 H2O + Hexadecenoate (n-C16:1) + 13 NADP+  (cytosol)
   Genes: (JX_bin_5_GM000975 and JX_bin_5_GM000977 and JX_bin_5_GM000978 and JX_bin_5_GM000979) or (JX_bin_5_GM000975 and JX_bin_5_GM000977 and JX_bin_5_GM000978 and JX_bin_5_GM001318)

Subsystem: Fatty acid synthesis